One subsystem of AGORA2 Peptostreptococcus anaerobius DSM 2949, a genome-scale metabolic model of Peptostreptococcus anaerobius DSM 2949, version 2.01: 13 reactions and 13 genes.
Reactions are grouped by the subsystem they have in other AGORA2 strains.

- Deoxycytidine + H2O + H+ => Deoxyuridine + Ammonium in the cytoplasm. Deoxycytidine Deaminase (EC 3.5.4.5), encoded by g.29656.CDS.1012 or g.29656.CDS.667.
- (S)-dihydroorotate + NAD+ => H+ + NADH + Orotate in the cytoplasm. NAD dependent dihydoorotic acid dehydrogenase, encoded by 1122950.3.588_10.peg.
- 5,6-dihydrouracil + H2O => N-carbamoyl-beta-alaninate + H+ in the cytoplasm. Dihydropyrimidinase (5, 6-Dihydrouracil) (EC 3.5.2.2), encoded by g.29656.CDS.1744.
- N-carbamoyl-beta-alaninate + H2O + 2 H+ => beta-alanine + CO2 + Ammonium in the cytoplasm. B-Ureidopropionase (EC 3.5.1.6), encoded by g.29656.CDS.1127.
- 5,6-dihydrothymine + H2O => 3-Ureidoisobutyrate + H+ in the cytoplasm. Dihydropyrimidinase (Dihydrothymine) (EC 3.5.2.2), encoded by g.29656.CDS.1744.
- 3-Ureidoisobutyrate + H2O + 2 H+ => D-3-Amino-isobutanoate + CO2 + Ammonium in the cytoplasm. Beta-Ureidopropionase (D-3-Amino-Isobutanoate Forming), encoded by g.29656.CDS.1127.
- 5,6-dihydrothymine + NADP+ <=> H+ + NADPH + Thymine in the cytoplasm. Dihydrothymin Dehydrogenase (NADP) (EC 1.3.1.2), encoded by g.29656.CDS.1659.
- 5,6-dihydrouracil + NADP+ => H+ + NADPH + uracil in the cytoplasm. dihydrouracil dehydrogenase (NADP) irreversible, encoded by g.29656.CDS.1659.
- phosphate + Uridine <=> alpha-D-Ribose 1-phosphate + uracil in the cytoplasm. Pyrimidine-Nucleoside Phosphorylase (Uracil) (EC 2.4.2.2, 2.4.2.3), encoded by g.29656.CDS.1270.
- cytosine + alpha-D-Ribose 1-phosphate => Cytidine + phosphate in the cytoplasm. pyrimidine-nucleoside phosphorylase (cytosine) (EC 2.4.2.2), encoded by g.29656.CDS.1270.
- Cytidine + H2O + H+ => Ammonium + Uridine in the cytoplasm. Cytidine Deaminase (EC 3.5.4.5), encoded by g.29656.CDS.1012 or g.29656.CDS.667.
- dUTP + H2O => dUMP + H+ + Diphosphate in the cytoplasm. DUTP Diphosphatase (EC 3.6.1.-, 3.6.1.23, 3.6.1.9), encoded by g.29656.CDS.624 or g.29656.CDS.1240 or g.29656.CDS.180 or g.29656.CDS.1157.
- H2O + P1,P4-Bis(5-uridyl) tetraphosphate; UppppU <=> 2 H+ + UMP + UTP in the cytoplasm. P1,P4-Bis(5-nucleosyl)-tetraphosphate nucleotidohydrolase (EC 3.6.1.17), encoded by g.29656.CDS.572 or g.29656.CDS.1081.

Subsystem: Pyrimidine catabolism